Valine, leucine and isoleucine biosynthesis in Anaeromassilibacillus sp. An200
Subsystem of 1965587.0 (lanl/friendlyNets), a genome-scale metabolic model of Anaeromassilibacillus sp. An200. It holds 10 reactions and 10 genes.
The model file names no subsystems; reactions are grouped by the subsystem or pathway that their identifiers have in BiGG, VMH, KEGG or MetaCyc, so a group may be only a fragment of its pathway.

1. acetyl-CoA:3-methyl-2-oxobutanoate C-acetyltransferase (thioester-hydrolysing, carboxymethyl-forming) (rxn00902_c0), EC 2.3.3.13, 4.1.3.12
   H2O + Acetyl-CoA + 3-Methyl-2-oxobutanoate -> 2-Isopropylmalate + CoA + H+  (cytosol)
   Genes: WP_164488511.1

2. 2-Isopropylmalate hydro-lyase (rxn02789_c0), EC 4.2.1.33
   2-Isopropylmalate <-> H2O + 2-Isopropylmaleate  (cytosol)
   Genes: WP_087237425.1 or (WP_087237423.1 and WP_087237425.1) or WP_087237423.1

3. 3-Isopropylmalate hydro-lyase (rxn02811_c0), EC 4.2.1.33
   3-Isopropylmalate <-> 2-Isopropylmaleate + H2O  (cytosol)
   Genes: WP_087237425.1 or (WP_087237423.1 and WP_087237425.1) or WP_087237423.1

4. (R)-2,3-Dihydroxy-3-methylpentanoate:NADP+ oxidoreductase (isomerizing) (rxn03435_c0), EC 1.1.1.86
   2,3-Dihydroxy-3-methylvalerate + NADP <-> (R)-3-Hydroxy-3-methyl-2-oxopentanoate + NADPH + H+  (cytosol)
   Genes: WP_087242588.1

5. 3-Isopropylmalate:NAD+ oxidoreductase (rxn03062_c0), EC 1.1.1.85
   NAD + 3-Isopropylmalate <-> 2-isopropyl-3-oxosuccinate + NADH + H+  (cytosol)
   Genes: WP_087238562.1

6. 2-Oxo-4-methyl-3-carboxypentanoate decarboxylation (rxn01208_c0)
   H+ + 2-isopropyl-3-oxosuccinate -> CO2 + 4MOP  (cytosol)

7. (R)-2,3-Dihydroxy-3-methylpentanoate hydro-lyase (rxn03437_c0), EC 4.2.1.9
   2,3-Dihydroxy-3-methylvalerate -> H2O + 3MOP  (cytosol)
   Genes: WP_087237438.1

8. (2R,3S)-3-methylmalate:NAD+ oxidoreductase (rxn00735_c0), EC 1.1.1.85
   NADH + CO2 + 2-Oxobutyrate <-> D-erythro-3-Methylmalate + NAD  (cytosol)
   Genes: WP_087238562.1

9. (R)-2,3-Dihydroxy-3-methylbutanoate:NADP+ oxidoreductase (isomerizing) (rxn03068_c0), EC 1.1.1.86
   NADP + 2,3-Dihydroxy-isovalerate <-> 2-Oxo-3-hydroxyisovalerate + NADPH + H+  (cytosol)
   Genes: WP_087242588.1

10. pyruvate:2-oxobutanoate acetaldehydetransferase (decarboxylating) (rxn08043_c0), EC 2.2.1.6
   Pyruvate + H+ + 2-Oxobutyrate -> 2-Aceto-2-hydroxybutanoate + CO2  (cytosol)
   Genes: WP_087242590.1 or WP_087238307.1 or WP_087242589.1 or WP_087238305.1

Genes: WP_164488511.1, WP_087242588.1, WP_087237425.1, WP_087237423.1, WP_087238562.1, WP_087237438.1, WP_087242590.1, WP_087238307.1, WP_087242589.1, WP_087238305.1